iJSPpropionicus (Fxe/biomodels): Alanine and Aspartate Metabolism
Organism: an organism or community that the file does not name
6 reactions and 8 genes.
The model file names no subsystems; reactions are grouped by the subsystem or pathway that their identifiers have in BiGG, VMH, KEGG or MetaCyc, so a group may be only a fragment of its pathway.

reaction | equation | compartment | EC | gene rule | PMID
alanine racemase | ala-L <=> ala-D | several | 5.1.1.1 | Ppro_2499 | -
D-alanine-D-alanine ligase (reversible) | 2 ala-D + ATP C10H12N5O13P3 <=> ADP C10H12N5O10P2 + D-Alanyl-D-alanine + H+ + Phosphate | several | - | Ppro_3135 | -
L-alanine transaminase | 2-Oxoglutarate + ala-L <=> glu-L + Pyruvate | several | 2.6.1.2 | Ppro_0774 | -
asparagine synthase (glutamine-hydrolysing) | asp-L + ATP C10H12N5O13P3 + gln-L + H2O => AMP C10H12N5O7P + asn-L + glu-L + H+ + Diphosphate | several | 6.3.5.4 | Ppro_0266 or Ppro_2381 | -
L-aspartate oxidase | asp-L + NAD+ => 2 H+ + Iminoaspartate + NADH | several | 1.4.3.16, 1.4.3.2 | Ppro_1776 | -
L-aspartase | asp-L => Fumarate + Ammonium | several | 4.3.1.1 | Ppro_0709 or Ppro_1551 | -

Genes: Ppro_3135, Ppro_2499, Ppro_0774, Ppro_0266, Ppro_2381, Ppro_1776, Ppro_0709, Ppro_1551